AGORA2 Helicobacter pylori B8: Terpenoid backbone biosynthesis
Organism: Helicobacter pylori B8
14 reactions and 9 genes.
Reactions are grouped by the subsystem they have in other AGORA2 strains.

- Glyceraldehyde 3-phosphate + H+ + Pyruvate => CO2 + 1-deoxy-D-xylulose 5-phosphate in the cytoplasm. 1-deoxy-D-xylulose 5-phosphate synthase (EC 4.1.3.37), encoded by 693745.3.1173.peg.
- 1-deoxy-D-xylulose 5-phosphate + H+ + NADPH <=> 2-C-methyl-D-erythritol 4-phosphate + NADP+ in the cytoplasm. 1-deoxy-D-xylulose reductoisomerase, reversible (EC 1.1.1.267), encoded by HPB8_RS06390 or WP_000260733.1.
- 2-C-methyl-D-erythritol 4-phosphate + CTP + H+ => 4-(cytidine 5-diphospho)-2-C-methyl-D-erythritol + Diphosphate in the cytoplasm. 2-C-methyl-D-erythritol 4-phosphate cytidylyltransferase (EC 2.7.7.60), encoded by HPB8_RS05365.
- 4-(cytidine 5-diphospho)-2-C-methyl-D-erythritol + ATP => 2-phospho-4-(cytidine 5-diphospho)-2-C-methyl-D-erythritol + ADP + H+ in the cytoplasm. 4-(cytidine 5-diphospho)-2-C-methyl-D-erythritol kinase (EC 2.7.1.148), encoded by HPB8_RS00455.
- 2-phospho-4-(cytidine 5-diphospho)-2-C-methyl-D-erythritol => 2-C-methyl-D-erythritol 2,4-cyclodiphosphate + CMP in the cytoplasm. 2-C-methyl-D-erythritol 2,4-cyclodiphosphate synthase (EC 4.6.1.12), encoded by HPB8_RS05365.
- 2-C-methyl-D-erythritol 2,4-cyclodiphosphate + NADH => 1-hydroxy-2-methyl-2-(E)-butenyl 4-diphosphate + H2O + NAD+ in the cytoplasm. 2C-methyl-D-erythritol 2,4 cyclodiphosphate dehydratase (EC 1.17.7.1), encoded by HPB8_RS03915.
- 1-hydroxy-2-methyl-2-(E)-butenyl 4-diphosphate + H+ + NADH => Dimethylallyl diphosphate + H2O + NAD+ in the cytoplasm. 1-hydroxy-2-methyl-2-(E)-butenyl 4-diphosphate reductase (dmpp) (EC 1.17.1.2), encoded by HPB8_RS02135 or WP_000403564.1.
- 1-hydroxy-2-methyl-2-(E)-butenyl 4-diphosphate + H+ + NADPH <=> Dimethylallyl diphosphate + H2O + NADP+ in the cytoplasm. 4-hydroxy-3-methylbut-2-enyl diphosphate reductase (NADP), reversible (EC 1.17.1.2), encoded by HPB8_RS02135 or WP_000403564.1.
- Dimethylallyl diphosphate + Leachianone G <=> Diphosphate + Sophoraflavanone G in the cytoplasm. dimethylallyl-diphosphate:leachianone-G 2-dimethylallyltransferase, encoded by HPB8_RS07435.
- 1-hydroxy-2-methyl-2-(E)-butenyl 4-diphosphate + H+ + NADH => H2O + Isopentenyl diphosphate + NAD+ in the cytoplasm. 1-hydroxy-2-methyl-2-(E)-butenyl 4-diphosphate reductase (ipdp) (EC 1.17.1.2), encoded by WP_000403564.1 or HPB8_RS02135.
- all-trans-Heptaprenyl diphosphate + Isopentenyl diphosphate => all-trans-Octaprenyl diphosphate + Diphosphate in the cytoplasm. all-trans-Heptaprenyltransferase (EC 2.5.1.90), no gene assigned.
- all-trans-Hexaprenyl diphosphate + Isopentenyl diphosphate => all-trans-Heptaprenyl diphosphate + Diphosphate in the cytoplasm. trans-hexaprenyltranstransferase (EC 2.5.1.30), no gene assigned.
- Farnesyl diphosphate + 3 Isopentenyl diphosphate => all-trans-Hexaprenyl diphosphate + 3 Diphosphate in the cytoplasm. Hexaprenyl-pyrophosphate-synthase (EC 2.5.1.83), no gene assigned.
- 1-hydroxy-2-methyl-2-(E)-butenyl 4-diphosphate + H+ + NADPH => H2O + Isopentenyl diphosphate + NADP+ in the cytoplasm. isopentenyl-diphosphateNAD(P)+ oxidoreductase (EC 1.17.1.2), encoded by HPB8_RS02135 or WP_000403564.1.